Pyrimidine metabolism in Latilactobacillus sakei
Subsystem of Lactobacillus sakei strain J54 (Tjmoutinho/Lactobacillus), a genome-scale metabolic model of Latilactobacillus sakei. It holds 39 reactions and 41 genes.
The model file names no subsystems; reactions are grouped by the subsystem or pathway that their identifiers have in BiGG, VMH, KEGG or MetaCyc, so a group may be only a fragment of its pathway.

1. ATP:CMP phosphotransferase, EC 2.7.4.14, 2.7.4.25
   ATP + CMP + H+ <-> ADP + CDP  (cytosol)
   Genes: 1599__SBML_DOTGSBML_DOT__peg_._1066

2. 2'-Deoxycytidine diphosphate:oxidized-thioredoxin 2'-oxidoreductase, EC 1.17.4.1
   CDP + trdrd -> H2O + dCDP + trdox  (cytosol)
   Genes: (1599__SBML_DOTGSBML_DOT__peg_._1991 or 1599__SBML_DOTGSBML_DOT__peg_._24) and (1599__SBML_DOTGSBML_DOT__peg_._1992 or 1599__SBML_DOTGSBML_DOT__peg_._991) and (1599__SBML_DOTGSBML_DOT__peg_._1993 or 1599__SBML_DOTGSBML_DOT__peg_._1994 or 1599__SBML_DOTGSBML_DOT__peg_._990)

3. ATP:dCMP phosphotransferase, EC 2.7.4.14, 2.7.4.25
   ATP + H+ + dCMP <-> ADP + dCDP  (cytosol)
   Genes: 1599__SBML_DOTGSBML_DOT__peg_._1066

4. NADPH:oxidized-thioredoxin oxidoreductase, EC 1.6.4.5, 1.8.1.9
   NADPH + H+ + trdox <-> NADP + trdrd  (cytosol)
   Genes: 1599__SBML_DOTGSBML_DOT__peg_._453 or 1599__SBML_DOTGSBML_DOT__peg_._536

5. 2'-Deoxyuridine 5'-triphosphate:oxydized-thioredoxin 2'-oxidoreductase, EC 1.17.4.2
   CTP + trdrd -> H2O + dCTP + trdox  (cytosol)
   Genes: 1599__SBML_DOTGSBML_DOT__peg_._1527

6. 2'-Deoxyuridine 5'-triphosphate:oxydized-thioredoxin 2'-oxidoreductase, EC 1.17.4.2
   UTP + trdrd -> H2O + dUTP + trdox  (cytosol)
   Genes: 1599__SBML_DOTGSBML_DOT__peg_._1527

7. dUTP nucleotidohydrolase, EC 3.6.1.19, 3.6.1.23
   H2O + dUTP -> PPi + 2 H+ + dUMP  (cytosol)
   Genes: 1599__SBML_DOTGSBML_DOT__peg_._1757 or 1599__SBML_DOTGSBML_DOT__peg_._1508

8. ATP:deoxyuridine 5'-phosphotransferase, EC 2.7.1.21
   ATP + Deoxyuridine <-> ADP + H+ + dUMP  (cytosol)
   Genes: 1599__SBML_DOTGSBML_DOT__peg_._1192

9. ATP:dUMP phosphotransferase, EC 2.7.4.4, 2.7.4.9
   ATP + H+ + dUMP <-> ADP + dUDP  (cytosol)
   Genes: 1599__SBML_DOTGSBML_DOT__peg_._734

10. 5,10-Methylenetetrahydrofolate:dUMP C-methyltransferase, EC 2.1.1.45
   5-10-Methylenetetrahydrofolate + dUMP -> dTMP + Dihydrofolate  (cytosol)
   Genes: 1599__SBML_DOTGSBML_DOT__peg_._1050

11. ATP:thymidine 5'-phosphotransferase, EC 2.7.1.21
   ATP + Thymidine <-> ADP + H+ + dTMP  (cytosol)
   Genes: 1599__SBML_DOTGSBML_DOT__peg_._1192

12. ATP:dTMP phosphotransferase, EC 2.7.4.12, 2.7.4.13, 2.7.4.9
   ATP + H+ + dTMP <-> ADP + dTDP  (cytosol)
   Genes: 1599__SBML_DOTGSBML_DOT__peg_._356

13. 2'-Deoxyuridine 5'-diphosphate:oxidized-thioredoxin 2'-oxidoreductase, EC 1.17.4.1
   UDP + trdrd -> H2O + dUDP + trdox  (cytosol)
   Genes: (1599__SBML_DOTGSBML_DOT__peg_._1991 or 1599__SBML_DOTGSBML_DOT__peg_._24) and (1599__SBML_DOTGSBML_DOT__peg_._1992 or 1599__SBML_DOTGSBML_DOT__peg_._991) and (1599__SBML_DOTGSBML_DOT__peg_._1993 or 1599__SBML_DOTGSBML_DOT__peg_._1994 or 1599__SBML_DOTGSBML_DOT__peg_._990)

14. dCMP aminohydrolase, EC 3.5.4.12
   H2O + H+ + dCMP -> NH3 + dUMP  (cytosol)
   Genes: 1599__SBML_DOTGSBML_DOT__peg_._1118

15. (S)-Dihydroorotate amidohydrolase, EC 3.5.2.3
   H2O + S-Dihydroorotate <-> H+ + N-Carbamoyl-L-aspartate  (cytosol)
   Genes: 1599__SBML_DOTGSBML_DOT__peg_._1003

16. ITP:cytidine 5'-phosphotransferase, EC 2.7.1.48
   ITP + Cytidine <-> CMP + H+ + IDP  (cytosol)
   Genes: 1599__SBML_DOTGSBML_DOT__peg_._1066

17. ITP:uridine 5'-phosphotransferase, EC 2.7.1.48
   ITP + Uridine <-> H+ + IDP + UMP  (cytosol)
   Genes: 1599__SBML_DOTGSBML_DOT__peg_._1437

18. GTP:uridine 5'-phosphotransferase, EC 2.7.1.48
   GTP + Uridine <-> GDP + H+ + UMP  (cytosol)
   Genes: 1599__SBML_DOTGSBML_DOT__peg_._1437

19. ATP:UMP phosphotransferase, EC 2.7.4.14, 2.7.4.22, 2.7.4.4
   ATP + H+ + UMP <-> ADP + UDP  (cytosol)
   Genes: 1599__SBML_DOTGSBML_DOT__peg_._1818 or 1599__SBML_DOTGSBML_DOT__peg_._734

20. ATP:uridine 5'-phosphotransferase, EC 2.7.1.48
   ATP + Uridine <-> ADP + H+ + UMP  (cytosol)
   Genes: 1599__SBML_DOTGSBML_DOT__peg_._1437

21. GTP:cytidine 5'-phosphotransferase, EC 2.7.1.-, 2.7.1.48
   GTP + Cytidine <-> GDP + CMP + H+  (cytosol)
   Genes: 1599__SBML_DOTGSBML_DOT__peg_._1437

22. UTP:L-glutamine amido-ligase (ADP-forming), EC 6.3.4.2
   H2O + ATP + L-Glutamine + UTP -> ADP + Phosphate + L-Glutamate + CTP + 2 H+  (cytosol)
   Genes: 1599__SBML_DOTGSBML_DOT__peg_._1702

23. UTP:ammonia ligase(ADP-forming), EC 6.3.4.2
   ATP + NH3 + UTP <-> ADP + Phosphate + CTP + 2 H+  (cytosol)
   Genes: 1599__SBML_DOTGSBML_DOT__peg_._1702

24. 5-Methylcytosine aminohydrolase, EC 3.5.4.1
   H2O + H+ + 5-Methylcytosine -> NH3 + Thymine  (cytosol)
   Genes: 1599__SBML_DOTGSBML_DOT__peg_._1272

25. hydrogen-carbonate:L-glutamine amido-ligase (ADP-forming, carbamate-phosphorylating), EC 6.3.5.5
   H2O + 2 ATP + L-Glutamine + H2CO3 -> 2 ADP + Phosphate + L-Glutamate + 2 H+ + Carbamoylphosphate  (cytosol)
   Genes: 1599__SBML_DOTGSBML_DOT__peg_._1004 and 1599__SBML_DOTGSBML_DOT__peg_._1005

26. Carbamoyl-phosphate:L-aspartate carbamoyltransferase, EC 2.1.3.2
   L-Aspartate + Carbamoylphosphate -> Phosphate + H+ + N-Carbamoyl-L-aspartate  (cytosol)
   Genes: 1599__SBML_DOTGSBML_DOT__peg_._1002 or 1599__SBML_DOTGSBML_DOT__peg_._67

27. ATP:cytidine 5'-phosphotransferase, EC 2.7.1.-, 2.7.1.213, 2.7.1.48
   ATP + Cytidine <-> ADP + CMP + H+  (cytosol)
   Genes: 1599__SBML_DOTGSBML_DOT__peg_._1437

28. UTP:cytidine 5'-phosphotransferase, EC 2.7.1.48
   UTP + Cytidine <-> UDP + CMP + H+  (cytosol)
   Genes: 1599__SBML_DOTGSBML_DOT__peg_._1437

29. Deoxycytidine aminohydrolase, EC 3.5.4.14, 3.5.4.5
   H2O + H+ + Deoxycytidine -> NH3 + Deoxyuridine  (cytosol)
   Genes: 1599__SBML_DOTGSBML_DOT__peg_._725

30. deoxyuridine:orthophosphate 2-deoxy-D-ribosyltransferase, EC 2.4.2.1, 2.4.2.23, 2.4.2.3
   Phosphate + Deoxyuridine <-> Uracil + deoxyribose-1-phosphate  (cytosol)
   Genes: 1599__SBML_DOTGSBML_DOT__peg_._851 or 1599__SBML_DOTGSBML_DOT__peg_._855

31. uracil hydro-lyase (adding D-ribose 5-phosphate;pseudouridine-5'-phosphate-forming), EC 3.2.-.-, 4.2.1.70
   Uracil + ribose-5-phosphate -> H2O + Pseudouridine 5'-phosphate  (cytosol)
   Genes: (1599__SBML_DOTGSBML_DOT__peg_._1377 or 1599__SBML_DOTGSBML_DOT__peg_._669 or 1599__SBML_DOTGSBML_DOT__peg_._999) and 1599__SBML_DOTGSBML_DOT__peg_._1072 and 1599__SBML_DOTGSBML_DOT__peg_._1497

32. UMP:diphosphate phospho-alpha-D-ribosyltransferase, EC 2.4.2.9
   Uracil + PRPP -> PPi + H+ + UMP  (cytosol)
   Genes: 1599__SBML_DOTGSBML_DOT__peg_._1000 and 1599__SBML_DOTGSBML_DOT__peg_._1187

33. Uridine:phosphate alpha-D-ribosyltransferase, EC 2.4.2.2, 2.4.2.3
   Phosphate + Uridine <-> Uracil + Ribose 1-phosphate  (cytosol)
   Genes: 1599__SBML_DOTGSBML_DOT__peg_._855

34. Cytidine:orthophosphate alpha-D-ribosyltransferase, EC 2.4.2.2
   Phosphate + Cytidine <-> Cytosine + Ribose 1-phosphate  (cytosol)
   Genes: 1599__SBML_DOTGSBML_DOT__peg_._855

35. Cytosine aminohydrolase, EC 3.5.4.1
   H2O + H+ + Cytosine -> NH3 + Uracil  (cytosol)
   Genes: 1599__SBML_DOTGSBML_DOT__peg_._1272

36. (S)-dihydroorotate:fumarate oxidoreductase, EC 1.3.3.1, 1.3.98.1
   O2 + S-Dihydroorotate -> H2O2 + Orotate  (cytosol)
   Genes: 1599__SBML_DOTGSBML_DOT__peg_._464

37. Orotidine-5'-phosphate:diphosphate phospho-alpha-D-ribosyl-transferase, EC 2.4.2.10
   PRPP + Orotate -> PPi + H+ + Orotidylic acid  (cytosol)
   Genes: 1599__SBML_DOTGSBML_DOT__peg_._1009 or 1599__SBML_DOTGSBML_DOT__peg_._709

38. orotidine-5'-phosphate carboxy-lyase (UMP-forming), EC 4.1.1.23
   H+ + Orotidylic acid -> CO2 + UMP  (cytosol)
   Genes: 1599__SBML_DOTGSBML_DOT__peg_._1008

39. Cytidine aminohydrolase, EC 3.5.4.5
   H2O + H+ + Cytidine -> NH3 + Uridine  (cytosol)
   Genes: 1599__SBML_DOTGSBML_DOT__peg_._725

Genes: 1599__SBML_DOTGSBML_DOT__peg_._1066, 1599__SBML_DOTGSBML_DOT__peg_._1527, 1599__SBML_DOTGSBML_DOT__peg_._1008, 1599__SBML_DOTGSBML_DOT__peg_._1272, 1599__SBML_DOTGSBML_DOT__peg_._1118, 1599__SBML_DOTGSBML_DOT__peg_._1009, 1599__SBML_DOTGSBML_DOT__peg_._709, 1599__SBML_DOTGSBML_DOT__peg_._1003, 1599__SBML_DOTGSBML_DOT__peg_._1437, 1599__SBML_DOTGSBML_DOT__peg_._1192, 1599__SBML_DOTGSBML_DOT__peg_._1377, 1599__SBML_DOTGSBML_DOT__peg_._669, 1599__SBML_DOTGSBML_DOT__peg_._999, 1599__SBML_DOTGSBML_DOT__peg_._1072, 1599__SBML_DOTGSBML_DOT__peg_._1497, 1599__SBML_DOTGSBML_DOT__peg_._1000, 1599__SBML_DOTGSBML_DOT__peg_._1187, 1599__SBML_DOTGSBML_DOT__peg_._1702, 1599__SBML_DOTGSBML_DOT__peg_._1002, 1599__SBML_DOTGSBML_DOT__peg_._67, 1599__SBML_DOTGSBML_DOT__peg_._1004, 1599__SBML_DOTGSBML_DOT__peg_._1005, 1599__SBML_DOTGSBML_DOT__peg_._855, 1599__SBML_DOTGSBML_DOT__peg_._734, 1599__SBML_DOTGSBML_DOT__peg_._725, 1599__SBML_DOTGSBML_DOT__peg_._464, 1599__SBML_DOTGSBML_DOT__peg_._1991, 1599__SBML_DOTGSBML_DOT__peg_._24, 1599__SBML_DOTGSBML_DOT__peg_._1992, 1599__SBML_DOTGSBML_DOT__peg_._991, 1599__SBML_DOTGSBML_DOT__peg_._1993, 1599__SBML_DOTGSBML_DOT__peg_._1994, 1599__SBML_DOTGSBML_DOT__peg_._990, 1599__SBML_DOTGSBML_DOT__peg_._1818, 1599__SBML_DOTGSBML_DOT__peg_._851, 1599__SBML_DOTGSBML_DOT__peg_._1757, 1599__SBML_DOTGSBML_DOT__peg_._1508, 1599__SBML_DOTGSBML_DOT__peg_._356, 1599__SBML_DOTGSBML_DOT__peg_._453, 1599__SBML_DOTGSBML_DOT__peg_._536, 1599__SBML_DOTGSBML_DOT__peg_._1050